678932.3 (emmamglass/ProbioticsAndWomensHealth): Fatty acid biosynthesis
Organism: Auritidibacter ignavus
18 reactions and 26 genes.
The model file names no subsystems; reactions are grouped by the subsystem or pathway that their identifiers have in BiGG, VMH, KEGG or MetaCyc, so a group may be only a fragment of its pathway.
Gene identifiers with a prefix, such as aul:DCC27_005980, appear to be sequence matches in KEGG and can belong to other species.

reaction | equation | compartment | EC | gene rule | PMID
rxn37337_c: Acyl-Coenzyme A Ligase | Palmitate + ATP + CoA → AMP + Palmitoyl-CoA + PPi + H+ | cytosol | 6.2.1.3 | aul:DCC27_005980 or bli:BL01325 or bgm:CAL15_20670 or rin:ACS15_0175 or pih:UB51_18945 or lfb:C1X05_10360 or sqz:FQU76_12860 or aul:DCC27_004730 or aul:DCC27_006255 or mpa:MAP_3601 or aul:DCC27_008895 or aul:DCC27_010145 or ccr:CC_0966 or aul:DCC27_007950 | -
rxn31257_c: (3R)-3-Hydroxypalmitoyl-[acyl-carrier-protein]:NADP+ oxidoreductase | R-3-hydroxypalmitoyl-acyl-carrierprotein- + NADP + 2 H+ ⇌ 3-oxohexadecanoyl-acp + NADPH | cytosol | 1.1.1.100, 2.3.1.85, 2.3.1.86 | aul:DCC27_003460 or kpl:KPaMU14_06295 or aul:DCC27_003560 or aul:DCC27_008910 or dwd:DSCW_59060 or sma:SAVERM_2370 | -
rxn31276_c: 3-oxoacyl-[acyl-carrier-protein] synthase | Myristoyl-ACP + Malonyl-acyl-carrierprotein- ⇌ CO2 + 3-oxohexadecanoyl-acp + ACP | cytosol | 2.3.1.179, 2.3.1.180, 2.3.1.41 | aul:DCC27_002215 or aul:DCC27_005985 | -
rxn38482_c: 3-oxo-hexanoyl-[acyl-carrier protein] synthase | Butyryl-ACP + Malonyl-acyl-carrierprotein- ⇌ ACP + CO2 + 3-Oxohexanoyl-[acp] | cytosol | 2.3.1.179, 2.3.1.180, 2.3.1.41 | aul:DCC27_002215 or aul:DCC27_005985 | -
rxn38484_c: 3-Hydroxyhexanoyl-[Acyl-Carrier Protein] Reductase | D-3-Hydroxyhexanoyl-[acp] + NADP ⇌ 3-Oxohexanoyl-[acp] + NADPH | cytosol | 1.1.1.100, 2.3.1.85, 2.3.1.86 | aul:DCC27_003460 or kpl:KPaMU14_06295 or aul:DCC27_003560 or aul:DCC27_008910 or dwd:DSCW_59060 or sma:SAVERM_2370 | -
rxn38486_c: 3-oxo-decanoyl-[acyl-carrier protein] synthase | Octanoyl-ACP + Malonyl-acyl-carrierprotein- ⇌ CO2 + 3-oxodecanoyl-acp + ACP | cytosol | 2.3.1.179, 2.3.1.180, 2.3.1.41 | aul:DCC27_002215 or aul:DCC27_005985 | -
rxn31255_c: (3R)-3-Hydroxydecanoyl-[acyl-carrier-protein]:NADP+ oxidoreductase | (R)-3-Hydroxydecanoyl-[acyl-carrier protein] + NADP ⇌ 3-oxodecanoyl-acp + NADPH + H+ | cytosol | 1.1.1.100, 2.3.1.85, 2.3.1.86 | aul:DCC27_003460 or kpl:KPaMU14_06295 or aul:DCC27_003560 or aul:DCC27_008910 or dwd:DSCW_59060 or sma:SAVERM_2370 | -
rxn38490_c: Beta-Ketoacyl-Acp Synthetase | Dodecanoyl-ACP + Malonyl-acyl-carrierprotein- ⇌ CO2 + 3-oxotetradecanoyl-acp + ACP | cytosol | 2.3.1.179, 2.3.1.180, 2.3.1.41 | aul:DCC27_002215 or aul:DCC27_005985 | -
rxn38492_c: 3-Oxo-Meristoyl-[Acyl-Carrier Protein] Reductase | HMA + NADP ⇌ 3-oxotetradecanoyl-acp + NADPH | cytosol | 1.1.1.100, 2.3.1.85, 2.3.1.86 | aul:DCC27_003460 or kpl:KPaMU14_06295 or aul:DCC27_003560 or aul:DCC27_008910 or dwd:DSCW_59060 or sma:SAVERM_2370 | -
rxn38485_c: 3-oxo-octanoyl-[acyl-carrier protein] synthase | Hexanoyl-ACP + H+ + Malonyl-acyl-carrierprotein- ⇌ CO2 + 3-oxooctanoyl-acp + ACP | cytosol | 2.3.1.179, 2.3.1.180, 2.3.1.41 | aul:DCC27_002215 or aul:DCC27_005985 | -
rxn31256_c: (3R)-3-Hydroxyoctanoyl-[acyl-carrier-protein]:NADP+ oxidoreductase | (R)-3-Hydroxyoctanoyl-[acyl-carrier protein] + NADP ⇌ 3-oxooctanoyl-acp + NADPH + H+ | cytosol | 1.1.1.100, 2.3.1.85, 2.3.1.86 | aul:DCC27_003460 or kpl:KPaMU14_06295 or aul:DCC27_003560 or aul:DCC27_008910 or dwd:DSCW_59060 or sma:SAVERM_2370 | -
rxn37965_c: Acetoacetyl-[Acyl-Carrier Protein] Synthase | Acetyl-ACP + Malonyl-acyl-carrierprotein- ⇌ CO2 + Acetoacetyl-ACP + ACP | cytosol | 2.3.1.179, 2.3.1.180, 2.3.1.41 | aul:DCC27_002215 or aul:DCC27_005985 | -
rxn31254_c: (3R)-3-Hydroxybutanoyl-[acyl-carrier protein]:NADP+ oxidoreductase | (R)-3-Hydroxybutanoyl-[acyl-carrier protein] + NADP ⇌ Acetoacetyl-ACP + NADPH | cytosol | 1.1.1.100, 2.3.1.85, 2.3.1.86 | aul:DCC27_003460 or kpl:KPaMU14_06295 or aul:DCC27_003560 or aul:DCC27_008910 or dwd:DSCW_59060 or sma:SAVERM_2370 | -
rxn38487_c: 3-oxo-dodecanoyl-[acyl-carrier protein] synthase | Decanoyl-ACP + Malonyl-acyl-carrierprotein- ⇌ CO2 + 3-oxododecanoyl-acp + ACP | cytosol | 2.3.1.179, 2.3.1.180, 2.3.1.41 | aul:DCC27_002215 or aul:DCC27_005985 | -
rxn38489_c: 3-Oxo-Dodecanoyl-[Acyl-Carrier Protein] Reductase | D-3-Hydroxydodecanoyl-[acp] + NADP ⇌ 3-oxododecanoyl-acp + NADPH | cytosol | 1.1.1.100, 2.3.1.85, 2.3.1.86 | aul:DCC27_003460 or kpl:KPaMU14_06295 or aul:DCC27_003560 or aul:DCC27_008910 or dwd:DSCW_59060 or sma:SAVERM_2370 | -
rxn30096_c: 3-Oxoacyl-[Acyl-Carrier-Protein] Synthase Homolog | hexadecanoyl-acp + H+ + Malonyl-acyl-carrierprotein- ⇌ 3-Oxostearoyl-[acp] + CO2 + ACP | cytosol | 2.3.1.-, 2.3.1.179, 2.3.1.41 | aul:DCC27_002215 or aul:DCC27_005985 | -
rxn30156_c: FabD | H+ + Malonyl-CoA + ACP ⇌ CoA + Malonyl-acyl-carrierprotein- | cytosol | 2.3.1.39, 2.3.1.85, 2.3.1.86 | aul:DCC27_002230 | -
rxn38011_c: ACCOACr | ATP + Acetyl-CoA + H2CO3 → ADP + Phosphate + H+ + Malonyl-CoA | cytosol | 6.4.1.2 | aul:DCC27_004975 or aul:DCC27_005905 or aul:DCC27_011010 | -

Genes: aul:DCC27_005980, bli:BL01325, bgm:CAL15_20670, rin:ACS15_0175, pih:UB51_18945, lfb:C1X05_10360, sqz:FQU76_12860, aul:DCC27_004730, aul:DCC27_006255, mpa:MAP_3601, aul:DCC27_008895, aul:DCC27_010145, ccr:CC_0966, aul:DCC27_007950, aul:DCC27_003460, kpl:KPaMU14_06295, aul:DCC27_003560, aul:DCC27_008910, dwd:DSCW_59060, sma:SAVERM_2370, aul:DCC27_002215, aul:DCC27_005985, aul:DCC27_004975, aul:DCC27_005905, aul:DCC27_011010, aul:DCC27_002230